Pathway: Butanoate metabolism - Salmonella enterica subsp. enterica serovar Heidelberg SL476
KEGG pathway seh00650
Organism: Salmonella enterica subsp. enterica serovar Heidelberg SL476 (Prokaryotes > Bacteria > Enterobacteria > Salmonella)
The steps and any description are KEGG's general ones. This genome's genes are matched to them by orthology.
Class: Metabolism > Carbohydrate metabolism

GABA (gamma-Aminobutyrate) shunt (module M00027, partly present)
1) L-Glutamate => 4-Aminobutanoate. Reaction R00261. No gene is listed for this step.
2) 4-Aminobutanoate <=> Succinate semialdehyde. 4-Aminobutanoate + 2-Oxoglutarate <=> Succinate semialdehyde + L-Glutamate (R01648, EC 2.6.1.19). Catalysed by 4-aminobutyrate aminotransferase / (S)-3-amino-2-methylpropionate transaminase / 5-aminovalerate transaminase: gabT (SeHA_C2972).
3) Succinate semialdehyde => Succinate. Succinate semialdehyde + NAD+ + H2O <=> Succinate + NADH + H+ (R00713, EC 1.2.1.16, 1.2.1.24). Catalysed by succinate-semialdehyde dehydrogenase / glutarate-semialdehyde dehydrogenase: SeHA_C4926, SeHA_C2971; succinate-semialdehyde dehydrogenase: SeHA_C1696. Alternatively: Succinate semialdehyde + NADP+ + H2O <=> Succinate + NADPH + H+ (R00714, EC 1.2.1.16, 1.2.1.79). Catalysed by succinate-semialdehyde dehydrogenase / glutarate-semialdehyde dehydrogenase: SeHA_C4926, SeHA_C2971; succinate-semialdehyde dehydrogenase: SeHA_C1696.

Further reactions
* Acetyl-CoA <=> Acetoacetyl-CoA. 2 Acetyl-CoA <=> CoA + Acetoacetyl-CoA (R00238, EC 2.3.1.9). Catalysed by acetyl-CoA C-acetyltransferase: SeHA_C3237.
* Acetoacetyl-CoA <=> Acetoacetate. Acetoacetyl-CoA + Acetate <=> Acetoacetate + Acetyl-CoA (R01359, EC 2.8.3.8). Catalysed by acetate CoA-transferase: SeHA_C1488.
* Succinate <=> Fumarate. Quinone + Succinate <=> Hydroquinone + Fumarate (R02164, EC 1.3.5.1). Catalysed by succinate dehydrogenase flavoprotein subunit: sdhA (SeHA_C0857); succinate dehydrogenase iron-sulfur subunit: SeHA_C0858; succinate dehydrogenase cytochrome b subunit: sdhC (SeHA_C0855); succinate dehydrogenase membrane anchor subunit: sdhD (SeHA_C0856); succinate dehydrogenase flavoprotein subunit: frdA (SeHA_C4761); succinate dehydrogenase iron-sulfur subunit: frdB (SeHA_C4760); succinate dehydrogenase subunit C: frdC (SeHA_C4759); succinate dehydrogenase subunit D: SeHA_C4758.
* Pyruvate => Acetyl-CoA. Acetyl-CoA + Formate <=> CoA + Pyruvate (R00212, EC 2.3.1.54). Catalysed by formate C-acetyltransferase: pflB2 (SeHA_C1071), pflB (SeHA_C3536).
* Pyruvate => (S)-2-Acetolactate. (S)-2-Acetolactate + CO2 <=> 2 Pyruvate (R00226, EC 2.2.1.6). Catalysed by acetolactate synthase I/II/III large subunit: ilvB (SeHA_C0127), ilvG (SeHA_C4232), ilvB (SeHA_C4127); acetolactate synthase I/III small subunit: ilvN (SeHA_C4126), ilvN (SeHA_C0128); acetolactate synthase II small subunit: ilvM (SeHA_C4233).
* Pyruvate => Acetyl-CoA. 2 Reduced ferredoxin + Acetyl-CoA + CO2 + 2 H+ <=> 2 Oxidized ferredoxin + Pyruvate + CoA (R01196, EC 1.2.7.1). Catalysed by pyruvate-ferredoxin/flavodoxin oxidoreductase: nifJ (SeHA_C1831).
* Butanal => Butanoyl-CoA. Butanal + CoA + NAD+ <=> Butanoyl-CoA + NADH + H+ (R01172, EC 1.2.1.10). Catalysed by acetaldehyde dehydrogenase / alcohol dehydrogenase: adhE (SeHA_C1939).
* Butanoyl-CoA <=> Butanoic acid. Butanoyl-CoA + Acetate <=> Butanoic acid + Acetyl-CoA (R01179, EC 2.8.3.8). Catalysed by acetate CoA-transferase: SeHA_C1488.
* Crotonoyl-CoA <=> (S)-3-Hydroxybutanoyl-CoA. (S)-3-Hydroxybutanoyl-CoA <=> Crotonoyl-CoA + H2O (R03026, EC 4.2.1.17). Catalysed by 3-hydroxyacyl-CoA dehydrogenase / enoyl-CoA hydratase / 3-hydroxybutyryl-CoA epimerase: fadJ (SeHA_C2630); 3-hydroxyacyl-CoA dehydrogenase / enoyl-CoA hydratase / 3-hydroxybutyryl-CoA epimerase / enoyl-CoA isomerase: fadB (SeHA_C4309).
* (S)-3-Hydroxybutanoyl-CoA <=> Acetoacetyl-CoA. (S)-3-Hydroxybutanoyl-CoA + NAD+ <=> Acetoacetyl-CoA + NADH + H+ (R01975, EC 1.1.1.35). Catalysed by 3-hydroxyacyl-CoA dehydrogenase / enoyl-CoA hydratase / 3-hydroxybutyryl-CoA epimerase: fadJ; 3-hydroxyacyl-CoA dehydrogenase / enoyl-CoA hydratase / 3-hydroxybutyryl-CoA epimerase / enoyl-CoA isomerase: fadB.
* (S)-3-Hydroxybutanoyl-CoA <=> (R)-3-Hydroxybutanoyl-CoA (R03276, EC 5.1.2.3). Catalysed by 3-hydroxyacyl-CoA dehydrogenase / enoyl-CoA hydratase / 3-hydroxybutyryl-CoA epimerase: fadJ; 3-hydroxyacyl-CoA dehydrogenase / enoyl-CoA hydratase / 3-hydroxybutyryl-CoA epimerase / enoyl-CoA isomerase: fadB.
* 4-Hydroxybutanoic acid <=> Succinate semialdehyde. 4-Hydroxybutanoic acid + NAD+ <=> Succinate semialdehyde + NADH + H+ (R01644, EC 1.1.1.61). Catalysed by 4-hydroxybutyrate dehydrogenase / sulfolactaldehyde 3-reductase: SeHA_C4346.
* Glutaconyl-1-CoA => Crotonoyl-CoA. Glutaconyl-1-CoA <=> Crotonoyl-CoA + CO2 (R03028, EC 1.3.8.6, 7.2.4.5). Catalysed by carboxybiotin decarboxylase: SeHA_C0058, SeHA_C0895, SeHA_C3649.

Compounds on the reference map, across all species
Pyruvate; Acetyl-CoA; L-Glutamate; 2-Oxoglutarate; Succinate; Succinyl-CoA; Fumarate; Methanol; Butanoyl-CoA; Acetoacetate; Acetone; Succinate semialdehyde; Butanoic acid; Acetoacetyl-CoA; 4-Aminobutanoate; (S)-3-Hydroxy-3-methylglutaryl-CoA; (R)-Malate; Diacetyl; (R)-Acetoin; Crotonoyl-CoA; 4-Hydroxybutanoic acid; (R)-3-Hydroxybutanoate; (S)-3-Hydroxybutanoyl-CoA; Maleic acid; Butanal; (S)-Acetoin; Propan-2-ol; Vinylacetyl-CoA; Glutaconyl-1-CoA; Butanoylphosphate; 2-Hydroxyglutarate; (R,R)-Butane-2,3-diol; (S,S)-Butane-2,3-diol; 2-Hydroxyglutaryl-CoA; (R)-3-Hydroxybutanoyl-CoA; (R)-3-((R)-3-Hydroxybutanoyloxy)butanoate; (S)-2-Acetolactate; 1-Butanol; Poly-beta-hydroxybutyrate; 3-Butynoate; 3-Butyn-1-al; 3-Butyn-1-ol; 4-Hydroxybutyryl-CoA; Methyl acetate; meso-2,3-Butanediol; Propane; Butane

Related pathways
* Glycolysis / Gluconeogenesis; Citrate cycle (TCA cycle); Alanine, aspartate and glutamate metabolism; Arginine and proline metabolism; Pyruvate metabolism; Vitamin B6 metabolism
